1262809.0 (lanl/friendlyNets): mevalonate pathway III (archaea)
Organism: Clostridium sp. CAG:451
3 reactions.
The model file names no subsystems; reactions are grouped by the subsystem or pathway that their identifiers have in BiGG, VMH, KEGG or MetaCyc, so a group may be only a fragment of its pathway.

reaction | equation | compartment | EC | gene rule | PMID
rxn43975_c0 | ATP + Mevalonic acid => (3R)-5-hydroxy-3-methyl-3-(phosphonatooxy)pentanoate + ADP + H+ | cytosol | 2.7.1.185 | - | -
(R)-mevalonate 3-phosphate 5-hosphotransferase | ATP + (3R)-5-hydroxy-3-methyl-3-(phosphonatooxy)pentanoate => (3R)-3-methyl-3,5-bis(phosphonatooxy)pentanoate + ADP + H+ | cytosol | 2.7.1.186 | - | -
rxn41263_c0 | H+ + (3R)-3-methyl-3,5-bis(phosphonatooxy)pentanoate => Isopentenyl phosphate + Phosphate + CO2 | cytosol | 4.1.1.110 | - | -